# Nitrogen cycle - Corynebacterium pseudopelargi
KEGG pathway cpso01310
Organism: Corynebacterium pseudopelargi (Prokaryotes > Bacteria > Actinomycetota > Corynebacterium)
The steps and any description are KEGG's general ones. This genome's genes are matched to them by orthology.
Class: Pathway map

This map is essentially the same as map00910 Nitrogen metabolism, but an emphasis here is how chemical compounds are transformed as a biogeochemical cycle and how different microorganisms are involved in specific transformation processes represented by KEGG module M numbers. They include: nitrogen fixation of converting atmospheric nitrogen to ammonia by diazotrophs, such as Rhizobium and Klebsiella, nitrification or oxidation of ammonia to nitrite and nitrate by denitrifying bacteria, such as Nitrosospira, denitrification or reduction of nitrate ultimately to molecular nitrogen by denitrifying bacteria, such as Pseudomonas, dissimilatory nitrate reduction from nitrate to ammonia by many bacteria including Enterobacteria, and annamox or anaerobic ammonium oxidation for conversion of nitrite and ammonium ion directly to molecular nitrogen by certain Planctomycetota. In the nitrogen cycle, eukaryotes are involved only in the energy-consuming assimilatory nitrate reduction. More details of organism groups responsible for each transformation step can be viewed from Taxonomy mapping.

Denitrification, nitrate => nitrogen (module M00529, partly present):
Step 1: Nitrate => Nitrite. Nitrite + Acceptor + H2O <=> Nitrate + Reduced acceptor (R00798, EC 1.7.99.-). Catalysed by nitrate reductase / nitrite oxidoreductase, alpha subunit: narG (CPPEL_06900); nitrate reductase / nitrite oxidoreductase, beta subunit: narY (CPPEL_06905); nitrate reductase gamma subunit: narX2 (CPPEL_06915).
Step 2: Nitrite => Nitric oxide. Nitric oxide + H2O + Ferricytochrome c <=> Nitrite + Ferrocytochrome c + H+ (R00783, EC 1.7.2.1). Catalysed by nitrite reductase (NO-forming): aniA (CPPEL_00700). Alternatively: Nitric oxide + H2O + Oxidized azurin <=> Nitrite + Reduced azurin + H+ (R00785, EC 1.7.2.1). Catalysed by nitrite reductase (NO-forming): aniA.
Step 3: Nitric oxide => Nitrous oxide. 2 Nitric oxide + 2 Ferrocytochrome c + 2 H+ <=> Nitrous oxide + 2 Ferricytochrome c + H2O (R00294, EC 1.7.2.5). Catalysed by nitric oxide reductase subunit B: norB (CPPEL_10655).
Step 4: Nitrous oxide => Nitrogen. Reaction R02804. No gene is listed for this step.

Further reactions:
- Nitrate => Nitrite. Nitrate + Hydroquinone <=> Nitrite + Quinone + H2O (R09497, EC 1.7.5.1). Catalysed by nitrate reductase / nitrite oxidoreductase, alpha subunit: narG; nitrate reductase / nitrite oxidoreductase, beta subunit: narY; nitrate reductase gamma subunit: narX2.
